One subsystem of Generated by homology with MetaCyc database (JunGeng/Microbiota-D3), a genome-scale metabolic model of Akkermansia muciniphila: 3 reactions and 3 genes.

1. dTDP kinase, EC 2.7.4.6
   ATP + dTDP → ADP + dTTP  (system)
   Genes: WP_012419981.1 or GOZ73_RS08885 [WP_012420615.1]

2. dCMP kinase, EC 2.7.4.25, 2.7.4.14, 2.7.4.13
   ATP + dCMP → ADP + dCDP  (system)
   Genes: WP_012419646.1

3. dCDP kinase, EC 2.7.4.6
   ATP + dCDP → ADP + dCTP  (system)
   Genes: WP_012419981.1 or GOZ73_RS08885 [WP_012420615.1]

Subsystem: pyrimidine deoxyribonucleotide phosphorylation